One subsystem of AGORA2 Bacillus cereus biovar anthracis str CI, a genome-scale metabolic model of Bacillus cereus biovar anthracis str CI, version 2.01: 205 reactions and 134 genes.

reaction | equation | compartment | EC | gene rule | PMID
Demand for ATP, Cytosolic | ATP + Water → ADP + proton + hydrogenphosphate | cytosol | - | - | -
DNA replication | → DNA replication | cytosol | - | (BACI_RS27715 or BACI_RS21190 or WP_000528216.1 or WP_000640869.1) and (WP_000435987.1 or BACI_RS00115) and BACI_RS00215 and unknown gene and (BACI_RS13465 or BACI_RS00095) and (BACI_RS19985 or WP_000376225.1) and (WP_000982028.1 or BACI_RS10600 or BACI_RS27230 or WP_000981967.1) and BACI_RS19000 and BACI_RS22820 and (BACI_RS00100 or BACI_RS13255) and BACI_RS17635 and (BACI_RS11630 or BACI_RS18290 or BACI_RS07800) and unknown gene and (WP_001282851.1 or BACI_RS00120) and BACI_RS01810 and BACI_RS22690 and BACI_RS21345 and BACI_RS01815 and BACI_RS18895 and BACI_RS17640 and (WP_001286969.1 or BACI_RS18820 or WP_000520728.1) and BACI_RS00275 and (WP_001199758.1 or BACI_RS19995) | -
Protein biosynthesis | → Protein biosynthesis | cytosol | - | BACI_RS00175 and BACI_RS00755 and BACI_RS00920 and BACI_RS22605 and BACI_RS23540 and BACI_RS00310 and BACI_RS21750 and BACI_RS00825 and (BACI_RS00675 or BACI_RS21530 or BACI_RS21055) and BACI_RS00695 and BACI_RS27235 and BACI_RS00700 and BACI_RS00880 and BACI_RS00810 and BACI_RS22670 and (BACI_RS10625 or BACI_RS26630) and BACI_RS01895 and BACI_RS00515 and BACI_RS00845 and BACI_RS00805 and BACI_RS18945 and BACI_RS19275 and BACI_RS00790 and (BACI_RS22680 or BACI_RS11680) and BACI_RS00875 and BACI_RS00795 and BACI_RS00830 and BACI_RS26470 and unknown gene and BACI_RS00840 and BACI_RS00445 and BACI_RS21275 and unknown gene and BACI_RS00765 and BACI_RS00885 and BACI_RS22610 and BACI_RS00785 and BACI_RS01885 and BACI_RS00650 and unknown gene and (BACI_RS21825 or BACI_RS10680) and BACI_RS27310 and BACI_RS22015 and BACI_RS00750 and BACI_RS00800 and BACI_RS22615 and BACI_RS18790 and BACI_RS23090 and BACI_RS00780 and BACI_RS00760 and BACI_RS18695 and BACI_RS18875 and BACI_RS22665 and BACI_RS00820 and BACI_RS22090 and BACI_RS00775 and (BACI_RS16420 or BACI_RS06125) and BACI_RS00895 and BACI_RS01890 and BACI_RS00770 and BACI_RS00735 and BACI_RS00850 and BACI_RS00640 and BACI_RS27225 and BACI_RS00730 and (BACI_RS25260 or BACI_RS23120) and BACI_RS00925 and BACI_RS21340 and BACI_RS00815 and BACI_RS18855 and BACI_RS21830 and BACI_RS00705 and BACI_RS27210 and (BACI_RS18990 or WP_000598790.1) and BACI_RS22025 and BACI_RS00835 and (BACI_RS19135 or BACI_RS10650) | -
RNA transcription | → RNA transcription | cytosol | - | BACI_RS18735 and BACI_RS27175 and unknown gene and (BACI_RS10845 or BACI_RS27170) and BACI_RS18900 and BACI_RS07930 and (WP_000726628.1 or BACI_RS27300) and BACI_RS00715 and unknown gene and (WP_000764060.1 or BACI_RS21185) and BACI_RS18860 and BACI_RS00720 and BACI_RS00890 | -
Boundary reactions, cytosol, leaves the system: 2-(Hydroxymethyl)phenol; 4-Hydroxy-benzyl alcohol; 5-deoxyribose; 5-Methylthio-D-ribose; S-Adenosyl-4-methylthio-2-oxobutanoate; Hydroquinone; Sodium; Biotin; 5-Deoxyadenosine; teichuronic acid (GlcA + GalNac, 45 repeating unit); [ThiS protein].
Boundary reactions, cytosol, both ways: 4,5-dihydroxy-2,3-pentanedione; Produced biomass; Peptidoglycan polymer (n-1 subunits); Sulfur; Thiocarboxy-[ThiS protein].
Boundary reactions, extracellular space, both ways: 2-Hydroxyphenylacetate; 2-Oxobutanoate; 4-Aminobutanoate; 5-Aminosalicylic Acid (Mesalamine); 5-Fluorouracil; 5-Methylthioadenosine; chenodeoxycholate; L-cysteate(1-); Tyr-194 of apo-glycogenin protein (primer for glycogen synthesis); Acetate; N-Acetyl-5-Aminosalicylic Acid; Acetoacetate; Acetaldehyde; N-acetyl-D-glucosamine; N-Acetylisoniazid; (R)-Acetoin; Adenosine; Adenosylcobalamin; 2-Oxoglutarate; L-alanine; L-alanyl-L-aspartate; L-alanyl-L-glutamine; L-alanyl-L-glutamate; L-alanylglycine; L-alanyl-L-histidine; L-alanyl-L-leucine; L-alanyl-L-threonine; Arbutin; L-arginine; Arsenobetaine; L-asparagine; arsenite; arsenate; L-aspartate; (R)-3-hydroxybutyrate; R R 2 3 Butanediol; Biotin; Butyrate; butanesulfonate; benzoate; Benzamide; calcium(2+); Cadmium; cellobiose; L-cysteinylglycine; Choline; Cholate; Citrate; Chloride; Carbon dioxide; Co2+; crotonobetaine; Cu2+; L-cysteine; Cytidine; 2-deoxyadenosine; deoxycholic acid; Deoxycytidine; Dextrin; Gemcitabine; 2,2-Difluorodeoxyuridine; glycochenodeoxycholate; Deoxyguanosine; Deoxyinosine; 2-deoxy-D-ribose; Deoxyuridine; ethanesulfonate; Ethanol; 5-Fluorocytosine; Fe2+; Fe3+; Ferrichrome; Formate; D-Fructose; galactitol; D-Glucosamine; gamma-butyrobetaine; glycolaldehyde; glycocholate; D-glucose; D-gluconate; L-glutamine; L-glutamate; Glycine; Glycyl-L-asparagine; Glycyl-L-aspartate; glycine betaine; Glycerol; Glycerol 3-phosphate; Gly-Cys; Glycyl-L-glutamine; Glycyl-L-glutamate; glycogen, structure 2 (glycogenin-1,6-{7[1,4-Glc], 4[1,4-Glc]}); glycogen, structure 4 (glycogenin-1,6-{2[1,4-Glc], [1,4-Glc]}); glycogen, structure 5 (glycogenin-2[1,4-Glc]); Glycylleucine; Glycyl-L-methionine; Glycylphenylalanine; Glycylproline; Glycyl-L-tyrosine; proton; Water; Hydrogen sulfide; hexanesulfonate; Hg2+; L-histidine; Hypoxanthine; L-isoleucine; Inosine; Isethionic acid; Isoniazid; potassium; Kestose (2 fru, 1 glc inulin-type fructo-oligosaccharide); Kestopentaose (4 fru, 1 glc inulin-type fructo-oligosaccharide); Kestotetraose (3 fru, 1 glc inulin-type fructo-oligosaccharide); D-lactate; L-lactate; L-leucine; L-lysine; Maltose; Maltohexaose; maltotriose; D-Mannose; methanol; D-Methionine; L-methionine; L-methionyl-L-alanine; L-methionine-R-sulfoxide; L-Methionine Sulfoxide; magnesium; Mn2+; D-Mannitol; Molybdate; 3-(n-Morpholino)Propanesulfonic Acid; Menaquinone 7; Menaquinone 8; methanesulfonate; Sodium; Nicotinate; Ammonium; Nitrite; Nitrate; O2; Ornithine; Orotate; oxalate(2-); Lead; L-phenylalanine; Protoheme; hydrogenphosphate.
Boundary reactions, extracellular space, both ways: Pimelate; (R)-Pantothenate; Diphosphate; L-proline; Putrescine; Pyruvate; R406; R788 (Fostamatinib); D-ribose; Riboflavin; Salicin; D-glucitol; L-serine; sulfate; Spermidine; starch, structure 1 (1,6-{7[1,4-Glc], 4[1,4-Glc]}); starch, structure 2 (1,6-{2[1,4-Glc], [1,4-Glc]}); Succinate; Sucrose; sulfoacetate; Taurine; taurocholate; taurochenodeoxycholate; Taurodeoxycholic acid; Thiamin; L-threonine; Thymidine; Trehalose; L-tryptophan; L-tyrosine; uracil; Uridine; L-valine; Xanthine; Zinc.

Subsystem: Exchange/demand reaction